GCA_000165735.1 (dienerlab/2026_strain_course), a genome-scale metabolic model of an organism or community that the file does not name: subsystems with one or two reactions (part 2 of 3)

adenine salvage
- PRPP + Guanine -> PPi + H+ + GMP in the cytosol. GMP:diphosphate 5-phospho-alpha-D-ribosyltransferase (EC 2.4.2.22), no gene assigned.
- PRPP + XAN -> PPi + H+ + XMP in the cytosol. XMP:pyrophosphate phosphoribosyltransferase (EC 2.4.2.22), encoded by GL538212_1_39.

aldoxime degradation
- H2O + Nicotinamide -> NH3 + Niacin in the cytosol. Nicotinamide amidohydrolase (EC 3.5.1.19), encoded by GL538208_1_419.

4-methylphenol degradation to protocatechuate
- H2O + NADP + p-Hydroxybenzaldehyde <-> 2 H+ + NADPH + 4-Hydroxybenzoate in the cytosol. 4-Hydroxybenzaldehyde:NADP+ oxidoreductase (EC 1.2.1.96), encoded by GL538212_1_34.

D-arabinose degradation I
- H2O + NAD + Glycolaldehyde <-> 2 H+ + NADH + Glycolate in the cytosol. glycolaldehyde:NAD+ oxidoreductase (EC 1.2.1.21), encoded by GL538212_1_34.
- H2O + NAD + L-Lactaldehyde -> 2 H+ + NADH + L-Lactate in the cytosol. (S)-lactaldehyde:NAD+ oxidoreductase (EC 1.2.1.21), encoded by GL538212_1_34.

ethylene glycol degradation
- H2O + NAD + Glycolaldehyde <-> 2 H+ + NADH + Glycolate in the cytosol. glycolaldehyde:NAD+ oxidoreductase (EC 1.2.1.21), encoded by GL538212_1_34.
- H2O + NAD + L-Lactaldehyde -> 2 H+ + NADH + L-Lactate in the cytosol. (S)-lactaldehyde:NAD+ oxidoreductase (EC 1.2.1.21), encoded by GL538212_1_34.

mevalonate degradation
- HMG-CoA -> Acetyl-CoA + Acetoacetate in the cytosol. (S)-3-hydroxy-3-methylglutaryl-CoA acetoacetate-lyase (acetyl-CoA-forming) (EC 4.1.3.4), encoded by GL538208_1_294.
- 3-Hydroxy-3-(4-methylpent-3-en-1-yl)glutaryl-CoA <-> Acetate + 7-Methyl-3-oxo-6-octenoyl-CoA in the cytosol. 3-hydroxy-3-(4-methylpent-3-en-1-yl)glutaryl-CoA acetate-lyase (7-methyl-3-oxooct-6-enoyl-CoA-forming) (EC 4.1.3.4), encoded by GL538208_1_294.

pentose phosphate pathway (oxidative branch) I
- NADP + 6-Phospho-D-gluconate -> CO2 + NADPH + D-Ribulose5-phosphate in the cytosol. 6-Phospho-D-gluconate:NADP+ 2-oxidoreductase (decarboxylating) (EC 1.1.1.44), encoded by GL538208_1_304.
- NAD + 6-Phospho-D-gluconate -> CO2 + NADH + D-Ribulose5-phosphate in the cytosol. rxn11040 (EC 1.1.1.44), encoded by GL538208_1_304.

pentose phosphate pathway (non-oxidative branch)
- D-Ribulose5-phosphate <-> D-Xylulose5-phosphate in the cytosol. D-Ribulose-5-phosphate 3-epimerase (EC 5.1.3.1), encoded by GL538208_1_568.
- L-ribulose-5-phosphate <-> L-Xylulose 5-phosphate in the cytosol. Ribulose Phosphate 3 Epimerase (EC 5.1.3.1), encoded by GL538208_1_568.

pentose phosphate pathway (partial)
- D-Ribulose5-phosphate <-> D-Xylulose5-phosphate in the cytosol. D-Ribulose-5-phosphate 3-epimerase (EC 5.1.3.1), encoded by GL538208_1_568.
- L-ribulose-5-phosphate <-> L-Xylulose 5-phosphate in the cytosol. Ribulose Phosphate 3 Epimerase (EC 5.1.3.1), encoded by GL538208_1_568.

oxalate degradation II
- H+ + Oxalate + Succinyl-CoA <-> Succinate + Oxalyl-CoA in the cytosol. Succinyl-CoA:oxalate CoA-transferase (EC 2.8.3.2), encoded by GL538208_1_295.
- Oxalate + Formyl-CoA <-> Formate + Oxalyl-CoA in the cytosol. formyl-CoA:oxalate CoA-transferase (EC 2.8.3.16), encoded by GL538208_1_295.

oxalate degradation III
- H+ + Oxalate + Succinyl-CoA <-> Succinate + Oxalyl-CoA in the cytosol. Succinyl-CoA:oxalate CoA-transferase (EC 2.8.3.2), encoded by GL538208_1_295.

tetrahydrofolate salvage from 5,10-methenyltetrahydrofolate
- H2O + 5-10-Methenyltetrahydrofolate <-> H+ + 10-Formyltetrahydrofolate in the cytosol. 5,10-Methenyltetrahydrofolate 5-hydrolase(decyclizing) (EC 3.5.4.9), encoded by GL538208_1_145.

geranyl diphosphate biosynthesis
- Isopentenyldiphosphate + DMAPP <-> PPi + H+ + Geranyldiphosphate in the cytosol. Dimethylallyl-diphosphate:isopentenyl-diphosphate (EC 2.5.1.1), encoded by GL538212_1_72.

trans, trans-farnesyl diphosphate biosynthesis
- Isopentenyldiphosphate + DMAPP <-> PPi + H+ + Geranyldiphosphate in the cytosol. Dimethylallyl-diphosphate:isopentenyl-diphosphate (EC 2.5.1.1), encoded by GL538212_1_72.
- Isopentenyldiphosphate + Geranyldiphosphate -> PPi + H+ + Farnesyldiphosphate in the cytosol. Geranyl-diphosphate:isopentenyl-diphosphate geranyltrans-transferase (EC 2.5.1.10), encoded by GL538212_1_72.

taurine biosynthesis I
- H+ + L-Cysteate -> CO2 + Taurine in the cytosol. 3-Sulfo-L-alanine carboxy-lyase (taurine-forming) (EC 4.1.1.15), encoded by GL538208_1_578 or GL538208_1_647.

4-aminobenzoate biosynthesis
- L-Glutamine + Chorismate <-> L-Glutamate + ADC in the cytosol. chorismate:L-glutamine aminotransferase (EC 2.6.1.85), encoded by GL538208_1_28.

chloramphenicol biosynthesis
- L-Glutamine + Chorismate <-> L-Glutamate + ADC in the cytosol. chorismate:L-glutamine aminotransferase (EC 2.6.1.85), encoded by GL538208_1_28.

L-tyrosine biosynthesis II
- Oxaloacetate + Pretyrosine <-> L-Aspartate + Prephenate in the cytosol. L-arogenate:2-oxoglutarate aminotransferase (EC 2.6.1.1, 2.6.1.57, 2.6.1.27), encoded by GL538184_1_100 or GL538194_1_13.
- 2-Oxoglutarate + Pretyrosine <-> L-Glutamate + Prephenate in the cytosol. L-arogenate:2-oxoglutarate aminotransferase (EC 2.6.1.79), encoded by GL538184_1_100.

L-phenylalanine biosynthesis II
- Oxaloacetate + Pretyrosine <-> L-Aspartate + Prephenate in the cytosol. L-arogenate:2-oxoglutarate aminotransferase (EC 2.6.1.1, 2.6.1.57, 2.6.1.27), encoded by GL538184_1_100 or GL538194_1_13.
- 2-Oxoglutarate + Pretyrosine <-> L-Glutamate + Prephenate in the cytosol. L-arogenate:2-oxoglutarate aminotransferase (EC 2.6.1.79), encoded by GL538184_1_100.

L-tyrosine biosynthesis III
- Oxaloacetate + Pretyrosine <-> L-Aspartate + Prephenate in the cytosol. L-arogenate:2-oxoglutarate aminotransferase (EC 2.6.1.1, 2.6.1.57, 2.6.1.27), encoded by GL538184_1_100 or GL538194_1_13.
- 2-Oxoglutarate + Pretyrosine <-> L-Glutamate + Prephenate in the cytosol. L-arogenate:2-oxoglutarate aminotransferase (EC 2.6.1.79), encoded by GL538184_1_100.

D-gluconate degradation
- ATP + GLCN -> H+ + ADP + 6-Phospho-D-gluconate in the cytosol. ATP:D-Gluconate 6-phosphotransferase (EC 2.7.1.12), encoded by GL538208_1_303.

L-idonate degradation
- ATP + GLCN -> H+ + ADP + 6-Phospho-D-gluconate in the cytosol. ATP:D-Gluconate 6-phosphotransferase (EC 2.7.1.12), encoded by GL538208_1_303.

sorbitol biosynthesis II
- ATP + GLCN -> H+ + ADP + 6-Phospho-D-gluconate in the cytosol. ATP:D-Gluconate 6-phosphotransferase (EC 2.7.1.12), encoded by GL538208_1_303.

L-rhamnose degradation I
- L-Xylulose 1-phosphate <-> Glycerone-phosphate + Glycolaldehyde in the cytosol. L-xylulose 1-phosphate glycolaldehyde-lyase (glycerone-phosphate-forming) (EC 4.1.2.19), encoded by GL538184_1_6.
- L-Rhamnulose 1-phosphate <-> Glycerone-phosphate + L-Lactaldehyde in the cytosol. L-Rhamnulose-1-phosphate lactaldehyde-lyase (EC 4.1.2.19), encoded by GL538184_1_6.

propanoyl CoA degradation I
- ATP + H2CO3 + Propionyl-CoA -> Phosphate + H+ + ADP + D-methylmalonyl-CoA in the cytosol. Propanoyl-CoA:carbon-dioxide ligase (ADP-forming) (EC 6.4.1.3), encoded by GL538208_1_771.
- 4 H+ + ATP + H2CO3 + Butyryl-CoA -> Phosphate + ADP + Ethylmalonyl-CoA in the cytosol. butanoyl-CoA:carbon-dioxide ligase (ADP-forming) (EC 6.4.1.3), encoded by GL538208_1_771.

shikimate degradation II
- NAD + Quinate <-> H+ + NADH + 5-Dehydroquinate in the cytosol. L-quinate:NAD+ 3-oxidoreductase (EC 1.1.1.282), encoded by GL538175_1_31.

L-arginine degradation VIII (arginine oxidase pathway)
- H2O + NAD + 4-Guanidinobutanal <-> 2 H+ + NADH + 4-Guanidinobutanoate in the cytosol. 4-Guanidinobutanal:NAD+ 1-oxidoreductase (EC 1.2.1.54), encoded by GL538212_1_34.
- H2O + 4-Guanidinobutanoate -> GABA + Urea in the cytosol. 4-Guanidinobutanoate amidinohydrolase (EC 3.5.3.7), no gene assigned.

L-arginine degradation XI
- H2O + 4-Guanidinobutanoate -> GABA + Urea in the cytosol. 4-Guanidinobutanoate amidinohydrolase (EC 3.5.3.7), no gene assigned.

L-arginine degradation IX (arginine:pyruvate transaminase pathway)
- H2O + NAD + 4-Guanidinobutanal <-> 2 H+ + NADH + 4-Guanidinobutanoate in the cytosol. 4-Guanidinobutanal:NAD+ 1-oxidoreductase (EC 1.2.1.54), encoded by GL538212_1_34.
- H2O + 4-Guanidinobutanoate -> GABA + Urea in the cytosol. 4-Guanidinobutanoate amidinohydrolase (EC 3.5.3.7), no gene assigned.

N-acetylglucosamine degradation I
- H2O + N-Acetyl-D-glucosamine 6-phosphate -> Acetate + D-Glucosamine phosphate in the cytosol. N-Acetyl-D-glucosamine-6-phosphate amidohydrolase (EC 3.5.1.25), encoded by GL538212_1_83.
- H2O + N-Acetyl-D-galactosamine 6-phosphate <-> Acetate + D-Galactosamine 6-phosphate in the cytosol. N-Acetyl-D-galactosamine 6-phosphate amidohydrolase (EC 3.5.1.25), encoded by GL538212_1_83.

chitin derivatives degradation
- H2O + N-Acetyl-D-glucosamine 6-phosphate -> Acetate + D-Glucosamine phosphate in the cytosol. N-Acetyl-D-glucosamine-6-phosphate amidohydrolase (EC 3.5.1.25), encoded by GL538212_1_83.
- H2O + N-Acetyl-D-galactosamine 6-phosphate <-> Acetate + D-Galactosamine 6-phosphate in the cytosol. N-Acetyl-D-galactosamine 6-phosphate amidohydrolase (EC 3.5.1.25), encoded by GL538212_1_83.

geranylgeranyl diphosphate biosynthesis
- Isopentenyldiphosphate + Farnesyldiphosphate -> PPi + H+ + Geranylgeranyl diphosphate in the cytosol. trans,trans-Farnesyl-diphosphate:isopentenyl-diphosphate farnesyltranstransferase (EC 2.5.1.29), encoded by GL538212_1_72.

fructose degradation
- ATP + D-fructose-1-phosphate -> H+ + ADP + D-fructose-1,6-bisphosphate in the cytosol. ATP:D-fructose-1-phosphate 6-phosphotransferase (EC 2.7.1.56), encoded by GL538177_1_71.
- ATP + D-Tagatose 6-phosphate -> H+ + ADP + D-Tagatose 1,6-biphosphate in the cytosol. ATP:D-tagatose-6-phosphate 1-phosphotransferase (EC 2.7.1.11), encoded by GL538208_1_704.

L-lysine degradation IV
- Succinyl-CoA + Meglutol <-> Succinate + HMG-CoA in the cytosol. succinyl-CoA:3-hydroxy-3-methylglutarate CoA-transferase (EC 2.8.3.13), encoded by GL538208_1_295.
- H2O + NAD + 5-Oxopentanoate <-> 2 H+ + NADH + Glutarate in the cytosol. glutarate-semialdehyde:NAD+ oxidoreductase (EC 1.2.1.20), encoded by GL538212_1_34.

pyrimidine deoxyribonucleosides salvage
- 5-10-Methylenetetrahydrofolate + dUMP -> dTMP + Dihydrofolate in the cytosol. 5,10-Methylenetetrahydrofolate:dUMP C-methyltransferase (EC 2.1.1.45), encoded by GL538181_1_66.
- 5-10-Methylenetetrahydrofolate + dUMP + FMNH2 <-> H+ + FMN + Tetrahydrofolate + dTMP in the cytosol. TMDSf (EC 2.1.1.45), encoded by GL538181_1_66.

dTDP-D-forosamine biosynthesis
- Glucose-1-phosphate + TTP <-> PPi + dTDPglucose in the cytosol. dTTP:alpha-D-glucose-1-phosphate thymidylyltransferase (EC 2.7.7.24), encoded by GL538208_1_179.
- dTDPglucose -> H2O + dTDP-4-oxo-6-deoxy-D-glucose in the cytosol. dTDPglucose 4,6-hydro-lyase (EC 4.2.1.46), encoded by GL538208_1_181.

dTDP-D-desosamine biosynthesis
- Glucose-1-phosphate + TTP <-> PPi + dTDPglucose in the cytosol. dTTP:alpha-D-glucose-1-phosphate thymidylyltransferase (EC 2.7.7.24), encoded by GL538208_1_179.
- dTDPglucose -> H2O + dTDP-4-oxo-6-deoxy-D-glucose in the cytosol. dTDPglucose 4,6-hydro-lyase (EC 4.2.1.46), encoded by GL538208_1_181.

dTDP-3-acetamido-alpha-D-fucose biosynthesis
- Glucose-1-phosphate + TTP <-> PPi + dTDPglucose in the cytosol. dTTP:alpha-D-glucose-1-phosphate thymidylyltransferase (EC 2.7.7.24), encoded by GL538208_1_179.
- dTDPglucose -> H2O + dTDP-4-oxo-6-deoxy-D-glucose in the cytosol. dTDPglucose 4,6-hydro-lyase (EC 4.2.1.46), encoded by GL538208_1_181.

dTDP-D-olivose, dTDP-D-oliose and dTDP-D-mycarose biosynthesis
- Glucose-1-phosphate + TTP <-> PPi + dTDPglucose in the cytosol. dTTP:alpha-D-glucose-1-phosphate thymidylyltransferase (EC 2.7.7.24), encoded by GL538208_1_179.
- dTDPglucose -> H2O + dTDP-4-oxo-6-deoxy-D-glucose in the cytosol. dTDPglucose 4,6-hydro-lyase (EC 4.2.1.46), encoded by GL538208_1_181.

dTDP-L-olivose biosynthesis
- Glucose-1-phosphate + TTP <-> PPi + dTDPglucose in the cytosol. dTTP:alpha-D-glucose-1-phosphate thymidylyltransferase (EC 2.7.7.24), encoded by GL538208_1_179.
- dTDPglucose -> H2O + dTDP-4-oxo-6-deoxy-D-glucose in the cytosol. dTDPglucose 4,6-hydro-lyase (EC 4.2.1.46), encoded by GL538208_1_181.

dTDP-L-mycarose biosynthesis
- Glucose-1-phosphate + TTP <-> PPi + dTDPglucose in the cytosol. dTTP:alpha-D-glucose-1-phosphate thymidylyltransferase (EC 2.7.7.24), encoded by GL538208_1_179.
- dTDPglucose -> H2O + dTDP-4-oxo-6-deoxy-D-glucose in the cytosol. dTDPglucose 4,6-hydro-lyase (EC 4.2.1.46), encoded by GL538208_1_181.

dTDP-L-megosamine biosynthesis
- Glucose-1-phosphate + TTP <-> PPi + dTDPglucose in the cytosol. dTTP:alpha-D-glucose-1-phosphate thymidylyltransferase (EC 2.7.7.24), encoded by GL538208_1_179.
- dTDPglucose -> H2O + dTDP-4-oxo-6-deoxy-D-glucose in the cytosol. dTDPglucose 4,6-hydro-lyase (EC 4.2.1.46), encoded by GL538208_1_181.

dTDP-4-O-demethyl-beta-L-noviose biosynthesis
- Glucose-1-phosphate + TTP <-> PPi + dTDPglucose in the cytosol. dTTP:alpha-D-glucose-1-phosphate thymidylyltransferase (EC 2.7.7.24), encoded by GL538208_1_179.
- dTDPglucose -> H2O + dTDP-4-oxo-6-deoxy-D-glucose in the cytosol. dTDPglucose 4,6-hydro-lyase (EC 4.2.1.46), encoded by GL538208_1_181.

dTDP-D-beta-fucofuranose biosynthesis
- Glucose-1-phosphate + TTP <-> PPi + dTDPglucose in the cytosol. dTTP:alpha-D-glucose-1-phosphate thymidylyltransferase (EC 2.7.7.24), encoded by GL538208_1_179.
- dTDPglucose -> H2O + dTDP-4-oxo-6-deoxy-D-glucose in the cytosol. dTDPglucose 4,6-hydro-lyase (EC 4.2.1.46), encoded by GL538208_1_181.

dTDP-N-acetylviosamine biosynthesis
- Glucose-1-phosphate + TTP <-> PPi + dTDPglucose in the cytosol. dTTP:alpha-D-glucose-1-phosphate thymidylyltransferase (EC 2.7.7.24), encoded by GL538208_1_179.
- dTDPglucose -> H2O + dTDP-4-oxo-6-deoxy-D-glucose in the cytosol. dTDPglucose 4,6-hydro-lyase (EC 4.2.1.46), encoded by GL538208_1_181.

dTDP-3-acetamido-3,6-dideoxy-alpha-D-glucose biosynthesis
- Glucose-1-phosphate + TTP <-> PPi + dTDPglucose in the cytosol. dTTP:alpha-D-glucose-1-phosphate thymidylyltransferase (EC 2.7.7.24), encoded by GL538208_1_179.
- dTDPglucose -> H2O + dTDP-4-oxo-6-deoxy-D-glucose in the cytosol. dTDPglucose 4,6-hydro-lyase (EC 4.2.1.46), encoded by GL538208_1_181.

dTDP-6-deoxy-alpha-D-allose biosynthesis
- Glucose-1-phosphate + TTP <-> PPi + dTDPglucose in the cytosol. dTTP:alpha-D-glucose-1-phosphate thymidylyltransferase (EC 2.7.7.24), encoded by GL538208_1_179.
- dTDPglucose -> H2O + dTDP-4-oxo-6-deoxy-D-glucose in the cytosol. dTDPglucose 4,6-hydro-lyase (EC 4.2.1.46), encoded by GL538208_1_181.

dTDP-alpha-D-mycaminose biosynthesis
- Glucose-1-phosphate + TTP <-> PPi + dTDPglucose in the cytosol. dTTP:alpha-D-glucose-1-phosphate thymidylyltransferase (EC 2.7.7.24), encoded by GL538208_1_179.
- dTDPglucose -> H2O + dTDP-4-oxo-6-deoxy-D-glucose in the cytosol. dTDPglucose 4,6-hydro-lyase (EC 4.2.1.46), encoded by GL538208_1_181.

dTDP-beta-L-4-epi-vancosamine biosynthesis
- Glucose-1-phosphate + TTP <-> PPi + dTDPglucose in the cytosol. dTTP:alpha-D-glucose-1-phosphate thymidylyltransferase (EC 2.7.7.24), encoded by GL538208_1_179.
- dTDPglucose -> H2O + dTDP-4-oxo-6-deoxy-D-glucose in the cytosol. dTDPglucose 4,6-hydro-lyase (EC 4.2.1.46), encoded by GL538208_1_181.

dTDP-beta-L-digitoxose biosynthesis
- Glucose-1-phosphate + TTP <-> PPi + dTDPglucose in the cytosol. dTTP:alpha-D-glucose-1-phosphate thymidylyltransferase (EC 2.7.7.24), encoded by GL538208_1_179.
- dTDPglucose -> H2O + dTDP-4-oxo-6-deoxy-D-glucose in the cytosol. dTDPglucose 4,6-hydro-lyase (EC 4.2.1.46), encoded by GL538208_1_181.

dTDP-D-ravidosamine and dTDP-4-acetyl-D-ravidosamine biosynthesis
- Glucose-1-phosphate + TTP <-> PPi + dTDPglucose in the cytosol. dTTP:alpha-D-glucose-1-phosphate thymidylyltransferase (EC 2.7.7.24), encoded by GL538208_1_179.
- dTDPglucose -> H2O + dTDP-4-oxo-6-deoxy-D-glucose in the cytosol. dTDPglucose 4,6-hydro-lyase (EC 4.2.1.46), encoded by GL538208_1_181.

dTDP-L-daunosamine biosynthesis
- Glucose-1-phosphate + TTP <-> PPi + dTDPglucose in the cytosol. dTTP:alpha-D-glucose-1-phosphate thymidylyltransferase (EC 2.7.7.24), encoded by GL538208_1_179.
- dTDPglucose -> H2O + dTDP-4-oxo-6-deoxy-D-glucose in the cytosol. dTDPglucose 4,6-hydro-lyase (EC 4.2.1.46), encoded by GL538208_1_181.

dTDP-sibirosamine biosynthesis
- Glucose-1-phosphate + TTP <-> PPi + dTDPglucose in the cytosol. dTTP:alpha-D-glucose-1-phosphate thymidylyltransferase (EC 2.7.7.24), encoded by GL538208_1_179.
- dTDPglucose -> H2O + dTDP-4-oxo-6-deoxy-D-glucose in the cytosol. dTDPglucose 4,6-hydro-lyase (EC 4.2.1.46), encoded by GL538208_1_181.

D-xylose degradation VI
- D-Xylonate -> H2O + 2-Dehydro-3-deoxy-D-xylonate in the cytosol. D-Xylonate hydro-lyase (EC 4.2.1.82), encoded by GL538185_1_85.

L-arabinose degradation V
- L-Arabinonate -> H2O + 2-Dehydro-3-deoxy-L-pentonate in the cytosol. L-Arabinonate hydro-lyase (EC 4.2.1.25), encoded by GL538185_1_85.

phenylethylamine degradation I
- H2O + NAD + alpha-Tolualdehyde <-> H+ + NADH + PACT in the cytosol. Phenylacetaldehyde:NAD+ oxidoreductase (EC 1.2.1.39), encoded by GL538212_1_34.

phenylethylamine degradation II
- H2O + NAD + alpha-Tolualdehyde <-> H+ + NADH + PACT in the cytosol. Phenylacetaldehyde:NAD+ oxidoreductase (EC 1.2.1.39), encoded by GL538212_1_34.

styrene degradation
- H2O + NAD + alpha-Tolualdehyde <-> H+ + NADH + PACT in the cytosol. Phenylacetaldehyde:NAD+ oxidoreductase (EC 1.2.1.39), encoded by GL538212_1_34.

phenylethanol degradation
- H2O + NAD + alpha-Tolualdehyde <-> H+ + NADH + PACT in the cytosol. Phenylacetaldehyde:NAD+ oxidoreductase (EC 1.2.1.39), encoded by GL538212_1_34.

glycine betaine biosynthesis I (Gram-negative bacteria)
- H2O + NAD + Betaine aldehyde -> 2 H+ + NADH + BET in the cytosol. p-cumic alcohol:NAD+ oxidoreductase (EC 1.2.1.8), encoded by GL538212_1_34.
- H2O + NADP + Betaine aldehyde <-> 2 H+ + NADPH + BET in the cytosol. p-Cumic alcohol:NADP+ oxidoreductase (EC 1.2.1.8), encoded by GL538212_1_34.

choline degradation I
- H2O + NAD + Betaine aldehyde -> 2 H+ + NADH + BET in the cytosol. p-cumic alcohol:NAD+ oxidoreductase (EC 1.2.1.8), encoded by GL538212_1_34.
- H2O + NADP + Betaine aldehyde <-> 2 H+ + NADPH + BET in the cytosol. p-Cumic alcohol:NADP+ oxidoreductase (EC 1.2.1.8), encoded by GL538212_1_34.

glycine betaine biosynthesis II (Gram-positive bacteria)
- H2O + NAD + Betaine aldehyde -> 2 H+ + NADH + BET in the cytosol. p-cumic alcohol:NAD+ oxidoreductase (EC 1.2.1.8), encoded by GL538212_1_34.
- H2O + NADP + Betaine aldehyde <-> 2 H+ + NADPH + BET in the cytosol. p-Cumic alcohol:NADP+ oxidoreductase (EC 1.2.1.8), encoded by GL538212_1_34.

1,2-propanediol biosynthesis from lactate (engineered)
- NADP + 1,2-Propanediol <-> H+ + NADPH + Lactaldehyde in the cytosol. Propane-1,2-diol:NAD+ 1-oxidoreductase (EC 1.1.1.21), encoded by GL538197_1_3 or GL538209_1_27.
- NADP + (2S)-propane-1,2-diol <-> H+ + NADPH + L-Lactaldehyde in the cytosol. Propane-1,2-diol:NAD+ 1-oxidoreductase (EC 1.1.1.21), encoded by GL538197_1_3 or GL538209_1_27.

TYR-DEG-4HPAC
- H2O + NAD + 4-Hydroxyphenylacetaldehyde <-> 2 H+ + NADH + 4-Hydroxyphenylacetate in the cytosol. 4-Hydroxyphenylacetaldehyde:NAD+ oxidoreductase (EC 1.2.1.29), no gene assigned.

catechol degradation to 2-hydroxypentadienoate II
- H2O + NAD + 2-Hydroxymuconic semialdehyde <-> 2 H+ + NADH + 2-Hydroxymuconate in the cytosol. 2-Hydroxymuconate semialdehyde:NAD+ 6-oxidoreductase (EC 1.2.1.85), encoded by GL538212_1_34.

protocatechuate degradation III (para-cleavage pathway)
- H2O + NAD + 2-Hydroxymuconic semialdehyde <-> 2 H+ + NADH + 2-Hydroxymuconate in the cytosol. 2-Hydroxymuconate semialdehyde:NAD+ 6-oxidoreductase (EC 1.2.1.85), encoded by GL538212_1_34.

4-amino-3-hydroxybenzoate degradation
- H2O + NAD + 2-Hydroxymuconic semialdehyde <-> 2 H+ + NADH + 2-Hydroxymuconate in the cytosol. 2-Hydroxymuconate semialdehyde:NAD+ 6-oxidoreductase (EC 1.2.1.85), encoded by GL538212_1_34.

2,3-dihydroxybenzoate degradation
- H2O + NAD + 2-Hydroxymuconic semialdehyde <-> 2 H+ + NADH + 2-Hydroxymuconate in the cytosol. 2-Hydroxymuconate semialdehyde:NAD+ 6-oxidoreductase (EC 1.2.1.85), encoded by GL538212_1_34.

naphthalene degradation (aerobic)
- H2O + NAD + Salicylaldehyde <-> 2 H+ + NADH + SALC in the cytosol. salicylaldehyde:NAD+ oxidoreductase (EC 1.2.1.65), encoded by GL538212_1_34.

carbaryl degradation
- H2O + NAD + Salicylaldehyde <-> 2 H+ + NADH + SALC in the cytosol. salicylaldehyde:NAD+ oxidoreductase (EC 1.2.1.65), encoded by GL538212_1_34.

L-histidine biosynthesis
- H2O + L-histidinol-phosphate -> Phosphate + L-Histidinol in the cytosol. L-Histidinol-phosphate phosphohydrolase (EC 3.1.3.15), encoded by GL538177_1_23 or GL538208_1_446.

D-galactonate degradation
- D-Galactonate -> H2O + 2-Dehydro-3-deoxy-D-galactonate in the cytosol. D-Galactonate hydro-lyase (EC 4.2.1.140, 4.2.1.6), encoded by GL538185_1_85.

acrylate degradation
- 3-Hydroxypropanoyl-CoA <-> H2O + Acrylyl-CoA in the cytosol. 3-Hydroxypropionyl-CoA hydro-lyase (EC 4.2.1.116), encoded by GL538177_1_31.

propanoyl-CoA degradation II
- 3-Hydroxypropanoyl-CoA <-> H2O + Acrylyl-CoA in the cytosol. 3-Hydroxypropionyl-CoA hydro-lyase (EC 4.2.1.116), encoded by GL538177_1_31.

acrylate degradation II
- 3-Hydroxypropanoyl-CoA <-> H2O + Acrylyl-CoA in the cytosol. 3-Hydroxypropionyl-CoA hydro-lyase (EC 4.2.1.116), encoded by GL538177_1_31.

gallate biosynthesis
- 5-Dehydroquinate -> H2O + 3-Dehydroshikimate in the cytosol. 3-Dehydroquinate hydro-lyase (EC 4.2.1.10), encoded by GL538175_1_29.

quinate degradation I
- 5-Dehydroquinate -> H2O + 3-Dehydroshikimate in the cytosol. 3-Dehydroquinate hydro-lyase (EC 4.2.1.10), encoded by GL538175_1_29.

hydroxymethylpyrimidine salvage
- ATP + Toxopyrimidine -> H+ + ADP + 4-Amino-5-phosphomethyl-2-methylpyrimidine in the cytosol. ATP:4-amino-5-hydroxymethyl-2-methylpyrimidine 5-phosphotransferase (EC 2.7.1.49), encoded by GL538185_1_76.
- H+ + ATP + 4-Amino-5-phosphomethyl-2-methylpyrimidine <-> ADP + 4-Amino-2-methyl-5-diphosphomethylpyrimidine in the cytosol. ATP:4-amino-2-methyl-5-phosphomethylpyrimidine phosphotransferase (EC 2.7.4.7), encoded by GL538185_1_76.

4-nitrotoluene degradation II
- H2O + NAD + 2-Aminomuconate semialdehyde <-> 3 H+ + NADH + o-Aminomuconate in the cytosol. 2-Aminomuconate semialdehyde:NAD+ 6-oxidoreductase (EC 1.2.1.32), encoded by GL538212_1_34.
- H2O + NAD + 2-Hydroxy-5-methyl-cis,cis-muconic semialdehyde <-> 2 H+ + NADH + 2-Hydroxy-5-methyl-cis,cis-muconate in the cytosol. 2-hydroxy-5-methyl-cis,cis-muconic semialdehyde:NAD+ 6-oxidoreductase (EC 1.2.1.32), encoded by GL538212_1_34.

4-chloronitrobenzene degradation
- H2O + NAD + 2-Aminomuconate semialdehyde <-> 3 H+ + NADH + o-Aminomuconate in the cytosol. 2-Aminomuconate semialdehyde:NAD+ 6-oxidoreductase (EC 1.2.1.32), encoded by GL538212_1_34.
- H2O + NAD + 2-Hydroxy-5-methyl-cis,cis-muconic semialdehyde <-> 2 H+ + NADH + 2-Hydroxy-5-methyl-cis,cis-muconate in the cytosol. 2-hydroxy-5-methyl-cis,cis-muconic semialdehyde:NAD+ 6-oxidoreductase (EC 1.2.1.32), encoded by GL538212_1_34.

2-amino-3-carboxymuconate semialdehyde degradation to 2-hydroxypentadienoate
- H2O + NAD + 2-Aminomuconate semialdehyde <-> 3 H+ + NADH + o-Aminomuconate in the cytosol. 2-Aminomuconate semialdehyde:NAD+ 6-oxidoreductase (EC 1.2.1.32), encoded by GL538212_1_34.
- H2O + NAD + 2-Hydroxy-5-methyl-cis,cis-muconic semialdehyde <-> 2 H+ + NADH + 2-Hydroxy-5-methyl-cis,cis-muconate in the cytosol. 2-hydroxy-5-methyl-cis,cis-muconic semialdehyde:NAD+ 6-oxidoreductase (EC 1.2.1.32), encoded by GL538212_1_34.

2-aminophenol degradation
- H2O + NAD + 2-Aminomuconate semialdehyde <-> 3 H+ + NADH + o-Aminomuconate in the cytosol. 2-Aminomuconate semialdehyde:NAD+ 6-oxidoreductase (EC 1.2.1.32), encoded by GL538212_1_34.
- H2O + NAD + 2-Hydroxy-5-methyl-cis,cis-muconic semialdehyde <-> 2 H+ + NADH + 2-Hydroxy-5-methyl-cis,cis-muconate in the cytosol. 2-hydroxy-5-methyl-cis,cis-muconic semialdehyde:NAD+ 6-oxidoreductase (EC 1.2.1.32), encoded by GL538212_1_34.

trans-3-hydroxy-L-proline degradation
- trans-L-3-Hydroxyproline -> H2O + 1-Pyrroline-2-carboxylate in the cytosol. trans-L-3-Hydroxyproline hydro-lyase (EC 4.2.1.77), encoded by GL538208_1_612.

S-methyl-5-thio-alpha-D-ribose 1-phosphate degradation I
- methylthioribose-1-phosphate <-> methylthioribulose-1-phosphate in the cytosol. 5-Methylthio-5-deoxy-D-ribose-1-phosphate ketol-isomerase (EC 5.3.1.23), encoded by GL538208_1_560.
- 5-Deoxyribose-1-phosphate <-> 5-deoxy-D-ribulose-1-phosphate-c0 in the cytosol. S-methyl-5-thioribose-1-phosphate isomerase (EC 5.3.1.23), encoded by GL538208_1_560.

5'-deoxyadenosine degradation I
- methylthioribose-1-phosphate <-> methylthioribulose-1-phosphate in the cytosol. 5-Methylthio-5-deoxy-D-ribose-1-phosphate ketol-isomerase (EC 5.3.1.23), encoded by GL538208_1_560.
- 5-Deoxyribose-1-phosphate <-> 5-deoxy-D-ribulose-1-phosphate-c0 in the cytosol. S-methyl-5-thioribose-1-phosphate isomerase (EC 5.3.1.23), encoded by GL538208_1_560.

5'-deoxyadenosine degradation II
- methylthioribose-1-phosphate <-> methylthioribulose-1-phosphate in the cytosol. 5-Methylthio-5-deoxy-D-ribose-1-phosphate ketol-isomerase (EC 5.3.1.23), encoded by GL538208_1_560.
- 5-Deoxyribose-1-phosphate <-> 5-deoxy-D-ribulose-1-phosphate-c0 in the cytosol. S-methyl-5-thioribose-1-phosphate isomerase (EC 5.3.1.23), encoded by GL538208_1_560.

Kdo transfer to lipid IVA I
- CMP-KDO + Lipid IV(A) -> H+ + CMP + KDO-lipid IV(A) in the cytosol. CMP-3-deoxy-D-manno-oct-2-ulosonate:lipid IVA 3-deoxy-D-manno-oct-2-ulosonate transferase (EC 2.4.99.12), encoded by GL538181_1_49.
- CMP-KDO + KDO-lipid IV(A) -> H+ + CMP + kdo2-lipid iva in the cytosol. CMP-3-deoxy-D-manno-oct-2-ulosonate:(KDO)-lipid IVA 3-deoxy-D-manno-oct-2-ulosonate transferase (EC 2.4.99.13), encoded by GL538181_1_49.

Kdo transfer to lipid IVA II
- CMP-KDO + Lipid IV(A) -> H+ + CMP + KDO-lipid IV(A) in the cytosol. CMP-3-deoxy-D-manno-oct-2-ulosonate:lipid IVA 3-deoxy-D-manno-oct-2-ulosonate transferase (EC 2.4.99.12), encoded by GL538181_1_49.

Kdo transfer to lipid IVA (P. putida)
- CMP-KDO + Lipid IV(A) -> H+ + CMP + KDO-lipid IV(A) in the cytosol. CMP-3-deoxy-D-manno-oct-2-ulosonate:lipid IVA 3-deoxy-D-manno-oct-2-ulosonate transferase (EC 2.4.99.12), encoded by GL538181_1_49.
- CMP-KDO + KDO-lipid IV(A) -> H+ + CMP + kdo2-lipid iva in the cytosol. CMP-3-deoxy-D-manno-oct-2-ulosonate:(KDO)-lipid IVA 3-deoxy-D-manno-oct-2-ulosonate transferase (EC 2.4.99.13), encoded by GL538181_1_49.

Kdo transfer to lipid IVA (P. gingivalis)
- CMP-KDO + Lipid IV(A) -> H+ + CMP + KDO-lipid IV(A) in the cytosol. CMP-3-deoxy-D-manno-oct-2-ulosonate:lipid IVA 3-deoxy-D-manno-oct-2-ulosonate transferase (EC 2.4.99.12), encoded by GL538181_1_49.
- CMP-KDO + KDO-lipid IV(A) -> H+ + CMP + kdo2-lipid iva in the cytosol. CMP-3-deoxy-D-manno-oct-2-ulosonate:(KDO)-lipid IVA 3-deoxy-D-manno-oct-2-ulosonate transferase (EC 2.4.99.13), encoded by GL538181_1_49.

Kdo transfer to lipid IVA (generic)
- CMP-KDO + Lipid IV(A) -> H+ + CMP + KDO-lipid IV(A) in the cytosol. CMP-3-deoxy-D-manno-oct-2-ulosonate:lipid IVA 3-deoxy-D-manno-oct-2-ulosonate transferase (EC 2.4.99.12), encoded by GL538181_1_49.
- CMP-KDO + KDO-lipid IV(A) -> H+ + CMP + kdo2-lipid iva in the cytosol. CMP-3-deoxy-D-manno-oct-2-ulosonate:(KDO)-lipid IVA 3-deoxy-D-manno-oct-2-ulosonate transferase (EC 2.4.99.13), encoded by GL538181_1_49.

Kdo transfer to lipid IVA (Vibrio cholerae serogroup O1 El Tor)
- CMP-KDO + Lipid IV(A) -> H+ + CMP + KDO-lipid IV(A) in the cytosol. CMP-3-deoxy-D-manno-oct-2-ulosonate:lipid IVA 3-deoxy-D-manno-oct-2-ulosonate transferase (EC 2.4.99.12), encoded by GL538181_1_49.

Kdo transfer to lipid IVA (Brucella)
- CMP-KDO + Lipid IV(A) -> H+ + CMP + KDO-lipid IV(A) in the cytosol. CMP-3-deoxy-D-manno-oct-2-ulosonate:lipid IVA 3-deoxy-D-manno-oct-2-ulosonate transferase (EC 2.4.99.12), encoded by GL538181_1_49.
- CMP-KDO + KDO-lipid IV(A) -> H+ + CMP + kdo2-lipid iva in the cytosol. CMP-3-deoxy-D-manno-oct-2-ulosonate:(KDO)-lipid IVA 3-deoxy-D-manno-oct-2-ulosonate transferase (EC 2.4.99.13), encoded by GL538181_1_49.

Kdo transfer to lipid IVA (H. pylori)
- CMP-KDO + Lipid IV(A) -> H+ + CMP + KDO-lipid IV(A) in the cytosol. CMP-3-deoxy-D-manno-oct-2-ulosonate:lipid IVA 3-deoxy-D-manno-oct-2-ulosonate transferase (EC 2.4.99.12), encoded by GL538181_1_49.
- CMP-KDO + KDO-lipid IV(A) -> H+ + CMP + kdo2-lipid iva in the cytosol. CMP-3-deoxy-D-manno-oct-2-ulosonate:(KDO)-lipid IVA 3-deoxy-D-manno-oct-2-ulosonate transferase (EC 2.4.99.13), encoded by GL538181_1_49.

6-gingerol analog biosynthesis (engineered)
- NAD + (S)-Hydroxyoctanoyl-CoA <-> H+ + NADH + 3-Oxooctanoyl-CoA in the cytosol. (S)-Hydroxyoctanoyl-CoA:NAD+ oxidoreductase (EC 1.1.1.35), encoded by GL538208_1_500.

(5R)-carbapenem carboxylate biosynthesis
- 2 H+ + NADH + 4-Hydroxy-L-glutamate <-> H2O + NAD + L-4-Hydroxyglutamatesemialdehyde in the cytosol. L-erythro-4-Hydroxyglutamate:NAD+ oxidoreductase (EC 1.2.1.88), encoded by GL538212_1_34.
- L-Proline + Ubiquinone-8 -> H+ + 1-Pyrroline-5-carboxylate + Ubiquinol-8 in the cytosol. proline oxidase (EC 1.5.1.2), encoded by GL538186_1_91.

proline to cytochrome bo oxidase electron transfer
- 2 H+ + NADH + 4-Hydroxy-L-glutamate <-> H2O + NAD + L-4-Hydroxyglutamatesemialdehyde in the cytosol. L-erythro-4-Hydroxyglutamate:NAD+ oxidoreductase (EC 1.2.1.88), encoded by GL538212_1_34.
- L-Proline + Ubiquinone-8 -> H+ + 1-Pyrroline-5-carboxylate + Ubiquinol-8 in the cytosol. proline oxidase (EC 1.5.1.2), encoded by GL538186_1_91.

cyclohexanol degradation
- H2O + NADP + 6-Oxohexanoate <-> 2 H+ + NADPH + Adipate in the cytosol. 6-Oxohexanoate:NADP oxidoreductase (EC 1.2.1.4), encoded by GL538212_1_34.

nylon-6 oligomer degradation
- H2O + NADP + 6-Oxohexanoate <-> 2 H+ + NADPH + Adipate in the cytosol. 6-Oxohexanoate:NADP oxidoreductase (EC 1.2.1.4), encoded by GL538212_1_34.

conversion of succinate to propanoate
- Methylmalonyl-CoA -> CO2 + Propionyl-CoA in the cytosol. Methylmalonyl-CoA carboxy-lyase (EC 4.1.1.9), encoded by GL538208_1_771 or GL538181_1_27.
- H+ + L-methylmalonyl-CoA -> CO2 + Propionyl-CoA in the cytosol. methylmalonyl-CoA carboxy-lyase (EC 4.1.1.9), encoded by GL538208_1_771 or GL538181_1_27.

clavulanate biosynthesis
- L-Arginine + Glyceraldehyde3-phosphate -> Phosphate + H+ + L-N2-(2-Carboxyethyl)arginine in the cytosol. rxn03762 (EC 2.5.1.66), encoded by GL538208_1_789.

benzoyl-CoA degradation III (anaerobic)
- NAD + 2-Hydroxycyclohexane-1-carboxyl-CoA <-> H+ + NADH + 2-Oxocyclohexane-1-carbonyl-CoA in the cytosol. rxn03864 (EC 1.1.1.-), encoded by GL538181_1_30.
- CoA + 3-Ketopimelyl-CoA <-> Acetyl-CoA + Glutaryl-CoA in the cytosol. dicarboxylate 3oxoacyl-coa thiolase (c7:0) (EC 2.3.1.-), encoded by GL538208_1_262.